Chloroalkane and chloroalkene degradation - Brucella suis bv. 2 PT09172
KEGG pathway bsuv00625
Organism: Brucella suis bv. 2 PT09172 (Prokaryotes > Bacteria > Alphaproteobacteria > Brucella)
Projected from a reference pathway through KEGG orthologs, so not all of it need apply to this organism.
Class: Metabolism > Xenobiotics biodegradation and metabolism

Reactions:
- Chloroacetaldehyde => Chloroacetic acid. Chloroacetaldehyde + NAD+ + H2O <=> Chloroacetic acid + NADH + H+ (R05286, EC 1.2.1.3). Catalysed by aldehyde dehydrogenase (NAD+): BSPT2_II0614, BSPT2_II0969.
- Chloroacetic acid => Glycolate. Chloroacetic acid + H2O <=> Glycolate + Hydrochloric acid (R05287, EC 3.8.1.2). Catalysed by 2-haloacid dehalogenase: BSPT2_I1210, dehII (BSPT2_I1139).
- trans-3-Chloro-2-propene-1-ol => trans-3-Chloroallyl aldehyde. trans-3-Chloro-2-propene-1-ol + NAD+ <=> trans-3-Chloroallyl aldehyde + NADH + H+ (R05233, EC 1.1.1.1). Catalysed by alcohol dehydrogenase: BSPT2_I0855, BSPT2_II0675; S-(hydroxymethyl)glutathione dehydrogenase / alcohol dehydrogenase: BSPT2_I0129; alcohol dehydrogenase, propanol-preferring: BSPT2_I0203, BSPT2_I0639.
- trans-3-Chloroallyl aldehyde => trans-3-Chloroacrylic acid. trans-3-Chloroallyl aldehyde + H2O <=> trans-3-Chloroacrylic acid + 2 H+ (R05237, EC 1.2.1.3). Catalysed by aldehyde dehydrogenase (NAD+): BSPT2_II0614, BSPT2_II0969.
- cis-3-Chloro-2-propene-1-ol => cis-3-Chloroallyl aldehyde. cis-3-Chloro-2-propene-1-ol + NAD+ <=> cis-3-Chloroallyl aldehyde + NADH + H+ (R05234, EC 1.1.1.1). Catalysed by alcohol dehydrogenase: BSPT2_I0855, BSPT2_II0675; S-(hydroxymethyl)glutathione dehydrogenase / alcohol dehydrogenase: BSPT2_I0129; alcohol dehydrogenase, propanol-preferring: BSPT2_I0203, BSPT2_I0639.
- cis-3-Chloroallyl aldehyde => cis-3-Chloroacrylic acid. cis-3-Chloroallyl aldehyde + H2O <=> cis-3-Chloroacrylic acid + 2 H+ (R05238, EC 1.2.1.3). Catalysed by aldehyde dehydrogenase (NAD+): BSPT2_II0614, BSPT2_II0969.
